A KEGG organism pathway
Organism: Bradyrhizobium sp. SK17 (Prokaryotes > Bacteria > Alphaproteobacteria > Bradyrhizobium)
Genes are placed on KEGG's reference pathway by orthology. The organism may not use every step.

Reactions:
- 2-Bromomaleylacetate => 2-Maleylacetate. 2-Bromomaleylacetate + NADH + H+ <=> 2-Maleylacetate + NAD+ + Bromide (R07781, EC 1.3.1.32). Catalysed by maleylacetate reductase: CWS35_08925, CWS35_35590, CWS35_35895, CWS35_38385.
- Bromoxynil => 3,5-Dibromo-4-hydroxybenzamide. Bromoxynil + H2O <=> 3,5-Dibromo-4-hydroxybenzamide (R07780, EC 4.2.1.84). Catalysed by nitrile hydratase subunit alpha: nthA (CWS35_25115); nitrile hydratase subunit beta: nthB (CWS35_25120).
- 2-Fluorobenzoate => 2-Fluorocyclohexadiene-cis,cis-1,2-diol-1-carboxylate. 2-Fluorobenzoate + NADH + H+ + Oxygen <=> 2-Fluorocyclohexadiene-cis,cis-1,2-diol-1-carboxylate + NAD+ (R08100, EC 1.14.12.10). Catalysed by benzoate/toluate 1,2-dioxygenase subunit alpha: CWS35_34845; benzoate/toluate 1,2-dioxygenase subunit beta: CWS35_34850.
- 2-Fluorobenzoate => 6-Fluorocyclohexadiene-cis,cis-1,2-diol-1-carboxylate. 2-Fluorobenzoate + NADH + H+ + Oxygen <=> 6-Fluorocyclohexadiene-cis,cis-1,2-diol-1-carboxylate + NAD+ (R08101, EC 1.14.12.10). Catalysed by benzoate/toluate 1,2-dioxygenase subunit alpha: CWS35_34845; benzoate/toluate 1,2-dioxygenase subunit beta: CWS35_34850.
- 3-Fluorocatechol => 2-Fluoro-cis,cis-muconate. 3-Fluorocatechol + Oxygen <=> 2-Fluoro-cis,cis-muconate (R08114, EC 1.13.11.1). Catalysed by catechol 1,2-dioxygenase: CWS35_15755, CWS35_28635, CWS35_36390.
- 4-Fluorocatechol => 3-Fluoro-cis,cis-muconate. 4-Fluorocatechol + Oxygen <=> 3-Fluoro-cis,cis-muconate (R08115, EC 1.13.11.1). Catalysed by catechol 1,2-dioxygenase: CWS35_15755, CWS35_28635, CWS35_36390.
- 3-Fluoro-cis,cis-muconate <=> 4-Fluoromuconolactone (R08116, EC 5.5.1.1). Catalysed by muconate cycloisomerase: CWS35_28640.
- 3-Fluorobenzoate => 3-Fluorocyclohexadiene-cis,cis-1,2-diol-1-carboxylate. 3-Fluorobenzoate + NADH + Oxygen + H+ <=> 3-Fluorocyclohexadiene-cis,cis-1,2-diol-1-carboxylate + NAD+ (R08108, EC 1.14.12.10). Catalysed by benzoate/toluate 1,2-dioxygenase subunit alpha: CWS35_34845; benzoate/toluate 1,2-dioxygenase subunit beta: CWS35_34850.
- 3-Fluorobenzoate => 5-Fluorocyclohexadiene-cis,cis-1,2-diol-1-carboxylate. 3-Fluorobenzoate + NADH + H+ + Oxygen <=> 5-Fluorocyclohexadiene-cis,cis-1,2-diol-1-carboxylate + NAD+ (R08109, EC 1.14.12.10). Catalysed by benzoate/toluate 1,2-dioxygenase subunit alpha: CWS35_34845; benzoate/toluate 1,2-dioxygenase subunit beta: CWS35_34850.
- 4-Fluorobenzoate => 4-Fluorocyclohexadiene-cis,cis-1,2-diol-1-carboxylate. 4-Fluorobenzoate + NADH + H+ + Oxygen <=> 4-Fluorocyclohexadiene-cis,cis-1,2-diol-1-carboxylate + NAD+ (R08110, EC 1.14.12.10). Catalysed by benzoate/toluate 1,2-dioxygenase subunit alpha: CWS35_34845; benzoate/toluate 1,2-dioxygenase subunit beta: CWS35_34850.

The pathway described above: Fluorobenzoate degradation - Bradyrhizobium sp. SK17
KEGG pathway brk00364
Class: Metabolism > Xenobiotics biodegradation and metabolism
